Path2Models BMID000000141471: Retinol metabolism
Organism: Streptococcus pseudopneumoniae (strain IS7493)
2 reactions and 3 genes.
The model assigns no subsystems; reactions are grouped by the KEGG pathway of their KEGG reaction, so a group may be only a fragment of its pathway. Arrows are two-way because the pipeline did not curate directions.

- H(+) + NADH(2-) + retinal <=> all-trans-retinol + NAD(+) in the intracellular. retinol:NAD+ oxidoreductase (EC 1.1.1.1, 1.1.1.105), encoded by adhP [SPPN_02165] or SPPN_RS09355 [SPPN_09525] or SPPN_RS10370 [SPPN_10495]. KEGG R02124.
- H(+) + retinal + NADPH <=> all-trans-retinol + NADP(+) in the intracellular. retinol: NADP+ oxidoreductase (EC 1.1.1.-, 1.1.1.105, 1.1.1.300), encoded by adhP [SPPN_02165] or SPPN_RS09355 [SPPN_09525] or SPPN_RS10370 [SPPN_10495]. KEGG R08379.

Genes: adhP, SPPN_RS09355, SPPN_RS10370